1,3-propanediol biosynthesis (engineered) in an organism or community that the file does not name
Subsystem of filtered-Reactions.tbl (DriesClose/Validation-PaRMMoSaHN), a genome-scale metabolic model of an organism or community that the file does not name. It holds 25 reactions and 6 genes.

- D-glucose-6-phosphate <=> D-fructose-6-phosphate in the cytosol. D-glucose-6-phosphate aldose-ketose-isomerase (EC 5.3.1.9), encoded by BCPNCO_13750. KEGG R00771; MetaNetX MNXR106678.
- ATP + D-fructose-6-phosphate => H+ + ADP + D-fructose-1,6-bisphosphate in the cytosol. ATP:D-fructose-6-phosphate 1-phosphotransferase (EC 2.7.1.11), encoded by BCPNCO_02825. KEGG R00756; MetaNetX MNXR106666.
- D-fructose-1,6-bisphosphate <=> Glycerone-phosphate + Glyceraldehyde3-phosphate in the cytosol. D-fructose-1,6-bisphosphate D-glyceraldehyde-3-phosphate-lyase (glycerone-phosphate-forming) (EC 4.1.2.13, 4.1.2.7), encoded by BCPNCO_04390 or BCPNCO_19440. KEGG R01068; MetaNetX MNXR99459.
- H+ + NADH + Glycerone-phosphate => NAD + Glycerol-3-phosphate in the cytosol. sn-Glycerol-3-phosphate:NAD+ 2-oxidoreductase (EC 1.1.1.8), encoded by BCPNCO_08840. KEGG R00842; MetaNetX MNXR99876.
- Sedoheptulose 1,7-bisphosphate <=> Glycerone-phosphate + D-Erythrose4-phosphate in the cytosol. Sedoheptulose 1,7-bisphosphate D-glyceraldehyde-3-phosphate-lyase (EC 4.1.2.13, 4.1.2.7), encoded by BCPNCO_04390 or BCPNCO_19440. KEGG R01829; MetaNetX MNXR99461.
- D-fructose-1-phosphate <=> Glycerone-phosphate + D-Glyceraldehyde in the cytosol. D-Fructose 1-phosphate D-glyceraldehyde-3-phosphate-lyase (EC 4.1.2.13, 4.1.2.7), encoded by BCPNCO_04390 or BCPNCO_19440. KEGG R02568; MetaNetX MNXR99460.
- 1,6-di-O-phosphonato-beta-D-fructofuranose <=> Glycerone-phosphate + Glyceraldehyde3-phosphate in the cytosol. beta-D-fructose-1,6-bisphosphate D-glyceraldehyde-3-phosphate-lyase (glycerone-phosphate-forming) (EC 4.1.2.13, 4.1.2.7), encoded by BCPNCO_04390 or BCPNCO_19440.
- CTP + D-fructose-6-phosphate => H+ + CDP + D-fructose-1,6-bisphosphate in the cytosol. CTP:D-fructose-6-phosphate 1-phosphotransferase (EC 2.7.1.11), encoded by BCPNCO_02825. KEGG R00767; MetaNetX MNXR106674.
- UTP + D-fructose-6-phosphate => H+ + UDP + D-fructose-1,6-bisphosphate in the cytosol. UTP:D-fructose-6-phosphate 1-phosphotransferase (EC 2.7.1.11), encoded by BCPNCO_02825. KEGG R00769; MetaNetX MNXR106676.
- ITP + D-fructose-6-phosphate => H+ + IDP + D-fructose-1,6-bisphosphate in the cytosol. ITP:D-fructose-6-phosphate 1-phosphotransferase (EC 2.7.1.11), encoded by BCPNCO_02825. KEGG R00770; MetaNetX MNXR106677.
- beta-D-Glucose 6-phosphate <=> D-fructose-6-phosphate in the cytosol. beta-D-Glucose 6-phosphate ketol-isomerase (EC 5.3.1.9), encoded by BCPNCO_13750.
- ATP + Sedoheptulose7-phosphate => H+ + ADP + Sedoheptulose 1,7-bisphosphate in the cytosol. ATP:Sedoheptulose 7-phosphate 1-phosphotransferase (EC 2.7.1.11), encoded by BCPNCO_02825. KEGG R01843; MetaNetX MNXR102510.
- CTP + Sedoheptulose7-phosphate => H+ + CDP + Sedoheptulose 1,7-bisphosphate in the cytosol. CTP:Sedoheptulose 7-phosphate 1-phosphotransferase (EC 2.7.1.11), encoded by BCPNCO_02825.
- UTP + Sedoheptulose7-phosphate => H+ + UDP + Sedoheptulose 1,7-bisphosphate in the cytosol. UTP:Sedoheptulose 7-phosphate 1-phosphotransferase (EC 2.7.1.11), encoded by BCPNCO_02825.
- ITP + Sedoheptulose7-phosphate => H+ + IDP + Sedoheptulose 1,7-bisphosphate in the cytosol. ITP:Sedoheptulose 7-phosphate 1-phosphotransferase (EC 2.7.1.11), encoded by BCPNCO_02825.
- D-glucose-6-phosphate <=> beta-D-Glucose 6-phosphate in the cytosol. alpha-D-Glucose 6-phosphate ketol-isomerase (EC 5.3.1.9), encoded by BCPNCO_13750.
- ATP + D-Tagatose 6-phosphate => H+ + ADP + D-Tagatose 1,6-biphosphate in the cytosol. ATP:D-tagatose-6-phosphate 1-phosphotransferase (EC 2.7.1.11), encoded by BCPNCO_02825 or BCPNCO_15085. KEGG R03236; MetaNetX MNXR102509.
- CTP + D-Tagatose 6-phosphate => H+ + CDP + D-Tagatose 1,6-biphosphate in the cytosol. CTP:D-Tagatose 6-phosphate 1-phosphotransferase (EC 2.7.1.11), encoded by BCPNCO_02825. KEGG R03237; MetaNetX MNXR108039.
- UTP + D-Tagatose 6-phosphate => H+ + UDP + D-Tagatose 1,6-biphosphate in the cytosol. UTP:D-Tagatose 6-phosphate 1-phosphotransferase (EC 2.7.1.11), encoded by BCPNCO_02825. KEGG R03238; MetaNetX MNXR108040.
- ITP + D-Tagatose 6-phosphate => H+ + IDP + D-Tagatose 1,6-biphosphate in the cytosol. ITP:D-Tagatose 6-phosphate 1-phosphotransferase (EC 2.7.1.11), encoded by BCPNCO_02825. KEGG R03239; MetaNetX MNXR108041.
- 6-O-phosphonato-alpha-D-glucopyranose <=> 6-O-phosphonato-beta-D-fructofuranose in the cytosol. alpha-D-Glucose 6-phosphate ketol-isomerase (EC 5.3.1.9), encoded by BCPNCO_13750.
- CTP + 6-O-phosphonato-beta-D-fructofuranose => H+ + CDP + 1,6-di-O-phosphonato-beta-D-fructofuranose in the cytosol. CTP:D-fructose-6-phosphate 1-phosphotransferase (EC 2.7.1.11), encoded by BCPNCO_02825.
- UTP + 6-O-phosphonato-beta-D-fructofuranose => H+ + UDP + 1,6-di-O-phosphonato-beta-D-fructofuranose in the cytosol. UTP:D-fructose-6-phosphate 1-phosphotransferase (EC 2.7.1.11), encoded by BCPNCO_02825.
- ITP + 6-O-phosphonato-beta-D-fructofuranose => H+ + IDP + 1,6-di-O-phosphonato-beta-D-fructofuranose in the cytosol. ITP:D-fructose-6-phosphate 1-phosphotransferase (EC 2.7.1.11), encoded by BCPNCO_02825.
- ATP + 6-O-phosphonato-beta-D-fructofuranose => H+ + ADP + 1,6-di-O-phosphonato-beta-D-fructofuranose in the cytosol. ATP:D-fructose-6-phosphate 1-phosphotransferase (EC 2.7.1.11), encoded by BCPNCO_02825.

Genes: BCPNCO_02825, BCPNCO_13750, BCPNCO_08840, BCPNCO_04390, BCPNCO_19440, BCPNCO_15085